model_updatedBiggDatabase (BioSystemsUM/bit-analysis): Reactions with no subsystem (part 5 of 6)
Organism: an organism or community that the file does not name
855 reactions and 383 genes.

- h c H+ + malACP c Malonyl-[acyl-carrier protein] + myrsACP c Myristoyl-ACP (n-C14:0ACP) => co2 c CO2 CO2 + ACP c Acyl carrier protein + 3oxhdACP c 3-oxohexadecanoyl-acp in the cytosol. h c+malACP c+myrsACP c→ACP c+co2 c+3oxhdACP c, encoded by WP_002949773 and WP_011680782.
- 2 h c H+ + gly c Glycine + lip2 c Ditrans,octacis-undecaprenyldiphospho-N-acetyl-(N-acetyl-beta-D-glucosaminyl)muramoyl-L-alanyl-gamma-D-glutamyl-L-lysyl-D-alanyl-D-alanine => lip2g c Ditrans,octacis-undecaprenyldiphospho-N-acetyl-(N-acetylglucosaminyl)muramoyl-L-alanyl-gamma-D-isoglutaminyl-L-lysyl-(N6-glycyl)-D-alanyl-D-alanine + h2o c H2O H2O in the cytosol. gly c+2.0h c+lip2 c→h2o c+lip2g c, encoded by WP_014621169 or WP_004197368 or WP_014608114.
- 2 gly c Glycine + lip2g c Ditrans,octacis-undecaprenyldiphospho-N-acetyl-(N-acetylglucosaminyl)muramoyl-L-alanyl-gamma-D-isoglutaminyl-L-lysyl-(N6-glycyl)-D-alanyl-D-alanine => 2 h2o c H2O H2O + lip2g3 c Ditrans,octacis-undecaprenyldiphospho-N-acetyl-(N-acetylglucosaminyl)muramoyl-L-alanyl-gamma-D-isoglutaminyl-L-lysyl-(glycyl)3-D-alanyl-D-alanine in the cytosol. 2.0gly c+lip2g c→2.0h2o c+lip2g3 c, encoded by WP_014621169 or WP_004197368 or WP_014608114.
- 2 gly c Glycine + lip2g3 c Ditrans,octacis-undecaprenyldiphospho-N-acetyl-(N-acetylglucosaminyl)muramoyl-L-alanyl-gamma-D-isoglutaminyl-L-lysyl-(glycyl)3-D-alanyl-D-alanine => 2 h2o c H2O H2O + pepm c Peptidoglycan monomer: ditrans,octacis-undecaprenyldiphospho-N-acetyl-(N-acetylglucosaminyl)muramoyl-L-alanyl-gamma-D-isoglutaminyl-L-lysyl-(glycyl)5-D-alanyl-D-alanine in the cytosol. 2.0gly c+lip2g3 c→2.0h2o c+pepm c, encoded by WP_004197368.
- h c H+ + malACP c Malonyl-[acyl-carrier protein] + 8mdACP c 8-methyl-decanoyl-ACP => co2 c CO2 CO2 + ACP c Acyl carrier protein + 3oddecACP c 3-Oxododecanoyl-[acyl-carrier protein] in the cytosol. h c+malACP c+8mdACP c→3oddecACP c+ACP c+co2 c, encoded by WP_002949773 and WP_011680782.
- co2 c CO2 CO2 + air c 5-amino-1-(5-phospho-D-ribosyl)imidazole <=> h c H+ + 5aizc c 5-amino-1-(5-phospho-D-ribosyl)imidazole-4-carboxylate in the cytosol. air c+co2 c⇌5aizc c+h c (EC 4.1.1.21), encoded by WP_011225271 and WP_002948169.
- 5aizc c 5-amino-1-(5-phospho-D-ribosyl)imidazole-4-carboxylate <=> 5caiz c 5-phosphoribosyl-5-carboxyaminoimidazole in the cytosol. 5aizc c⇌5caiz c (EC 5.4.99.18), encoded by WP_002948169.
- 5aizc c 5-amino-1-(5-phospho-D-ribosyl)imidazole-4-carboxylate + asp L c L-Aspartate + atp c ATP C10H12N5O13P3 => pi c Phosphate + adp c ADP C10H12N5O10P2 + h c H+ + 25aics c (S)-2-[5-Amino-1-(5-phospho-D-ribosyl)imidazole-4-carboxamido]succinate in the cytosol. 5aizc c+asp L c+atp c→25aics c+adp c+h c+pi c (EC 6.3.2.6), encoded by WP_011680589.
- h c H+ + g1p c D-Glucose 1-phosphate + atp c ATP C10H12N5O13P3 => ppi c Diphosphate + adpglc c ADPglucose C16H23N5O15P2 in the cytosol. atp c+g1p c+h c→adpglc c+ppi c (EC 2.7.7.27), encoded by WP_014621993.
- 15mhdACP c 15-methyl-hexa-decanoyl-ACP + h c H+ + malACP c Malonyl-[acyl-carrier protein] => co2 c CO2 CO2 + ACP c Acyl carrier protein + 17m3ohdACP c 17-methyl-3-oxo-hexa-decanoyl-ACP in the cytosol. h c+malACP c+15mhdACP c→ACP c+co2 c+17m3ohdACP c, encoded by WP_002949773 and WP_011680782.
- 2 h c H+ + nadph c Nicotinamide adenine dinucleotide phosphate - reduced + malACP c Malonyl-[acyl-carrier protein] + myrsACP c Myristoyl-ACP (n-C14:0ACP) => hdeACP c Cis-hexadec-9-enoyl-[acyl-carrier protein] (n-C16:1) + co2 c CO2 CO2 + ACP c Acyl carrier protein + nadp c Nicotinamide adenine dinucleotide phosphate + h2o c H2O H2O in the cytosol. 2.0h c+malACP c+myrsACP c+nadph c→ACP c+co2 c+h2o c+hdeACP c+nadp c, encoded by WP_011681258 and WP_014621184 and WP_011680782 and WP_002949780.
- ahdt c 2-Amino-4-hydroxy-6-(erythro-1,2,3-trihydroxypropyl)dihydropteridine triphosphate <=> h c H+ + pppi c Inorganic triphosphate + 6pthp c 6-Pyruvoyl-5,6,7,8-tetrahydropterin in the cytosol. ahdt c⇌h c+pppi c+6pthp c, encoded by WP_014621463.
- h c H+ + osuc c Oxalosuccinate => akg c 2-Oxoglutarate + co2 c CO2 CO2 in the cytosol. h c+osuc c→akg c+co2 c, encoded by WP_014621727 or WP_011681247.
- akg c 2-Oxoglutarate + acorn c N2-Acetyl-L-ornithine <=> glu L c L-Glutamate + acg5sa c N-Acetyl-L-glutamate 5-semialdehyde in the cytosol. acorn c+akg c⇌acg5sa c+glu L c (EC 2.6.1.11), encoded by WP_011680827.
- accoa c Acetyl-CoA + glu L c L-Glutamate => acglu c N-Acetyl-L-glutamate + h c H+ + coa c Coenzyme A in the cytosol. accoa c+glu L c→acglu c+coa c+h c (EC 2.3.1.1), encoded by WP_014621229.
- h c H+ + pphn c Prephenate => phpyr c Phenylpyruvate + co2 c CO2 CO2 + h2o c H2O H2O in the cytosol. h c+pphn c→co2 c+h2o c+phpyr c (EC 4.2.1.91, 4.2.1.51), encoded by WP_014621372.
- indpyr c Indolepyruvate C11H8NO3 + phe L c L-Phenylalanine <=> phpyr c Phenylpyruvate + trp L c L-Tryptophan in the cytosol. phe L c+indpyr c⇌phpyr c+trp L c, encoded by WP_011680586 or WP_014621227 or WP_014621460 or WP_011226456 or WP_011680761.
- phpyr c Phenylpyruvate + o2 c O2 O2 => oxa c Oxalate + h c H+ + bzal c Benzaldehyde in the cytosol. o2 c+phpyr c→h c+oxa c+bzal c, no gene assigned.
- h c H+ + g1p c D-Glucose 1-phosphate + dttp c DTTP C10H13N2O14P3 => dtdpglc c DTDPglucose + ppi c Diphosphate in the cytosol. dttp c+g1p c+h c→ppi c+dtdpglc c, encoded by WP_011681286.
- dtdpglc c DTDPglucose => dtdp4d6dg c DTDP-4-dehydro-6-deoxy-D-glucose + h2o c H2O H2O in the cytosol. dtdpglc c→dtdp4d6dg c+h2o c, encoded by WP_011681394 or WP_002947383.
- dtdp4d6dg c DTDP-4-dehydro-6-deoxy-D-glucose => dtdp4d6dm c DTDP-4-dehydro-6-deoxy-L-mannose in the cytosol. dtdp4d6dg c→dtdp4d6dm c (EC 5.1.3.13), encoded by WP_011226149.
- 2 h c H+ + cpppg3 c Coproporphyrinogen III + o2 c O2 O2 => 2 co2 c CO2 CO2 + 2 h2o c H2O H2O + pppg9 c Protoporphyrinogen IX in the cytosol. cpppg3 c+2.0h c+o2 c→2.0co2 c+2.0h2o c+pppg9 c (EC 1.3.3.3), encoded by WP_014608434.
- dcmp c DCMP C9H12N3O7P + h c H+ + h2o c H2O H2O <=> dump c DUMP C9H11N2O8P + nh4 c Ammonium in the cytosol. dcmp c+h c+h2o c⇌dump c+nh4 c (EC 3.5.4.12), encoded by WP_002951893.
- mlthf c 5,10-Methylenetetrahydrofolate + dump c DUMP C9H11N2O8P => dtmp c DTMP C10H13N2O8P + dhf c 7,8-Dihydrofolate in the cytosol. dump c+mlthf c→dhf c+dtmp c (EC 2.1.1.45), no gene assigned.
- dump c DUMP C9H11N2O8P + h2o c H2O H2O => pi c Phosphate + h c H+ + duri c Deoxyuridine in the cytosol. dump c+h2o c→duri c+h c+pi c, encoded by WP_011225787.
- duri c Deoxyuridine + atp c ATP C10H12N5O13P3 => adp c ADP C10H12N5O10P2 + h c H+ + dump c DUMP C9H11N2O8P in the cytosol. atp c+duri c→adp c+dump c+h c (EC 2.7.1.145, 2.7.1.21), encoded by WP_011225787.
- akg c 2-Oxoglutarate + phe L c L-Phenylalanine <=> phpyr c Phenylpyruvate + glu L c L-Glutamate in the cytosol. akg c+phe L c⇌glu L c+phpyr c (EC 2.6.1.57, 2.6.1.5, 2.6.1.1, 2.6.1.9), encoded by WP_011681272 or WP_011680586 or WP_014621227 or WP_014621460 or WP_011226456 or WP_011680761 or WP_014621827.
- glu L c L-Glutamate + trnagln c TRNA(Gln) + atp c ATP C10H12N5O13P3 => amp c AMP C10H12N5O7P + ppi c Diphosphate + glutrna gln c L-Glutamyl-tRNA(Gln) in the cytosol. atp c+glu L c+trnagln c→amp c+ppi c+glutrna gln c (EC 6.1.1.24), encoded by WP_002953532.
- atp c ATP C10H12N5O13P3 + h2o c H2O H2O + gln L c L-Glutamine + glutrna gln c L-Glutamyl-tRNA(Gln) => pi c Phosphate + adp c ADP C10H12N5O10P2 + h c H+ + glu L c L-Glutamate + glntrna c L-Glutaminyl-tRNA(Gln) in the cytosol. atp c+gln L c+h2o c+glutrna gln c→adp c+glntrna c+glu L c+h c+pi c (EC 6.3.5.7), encoded by WP_002884769 and WP_014608642 and WP_014608641.
- akg c 2-Oxoglutarate + cys L c L-Cysteine <=> glu L c L-Glutamate + mercppyr c Mercaptopyruvate in the cytosol. akg c+cys L c⇌glu L c+mercppyr c (EC 2.6.1.1, 2.6.1.3), encoded by WP_011680586 or WP_014621227 or WP_014621460 or WP_011226456 or WP_011680761 or WP_014621827.
- akg c 2-Oxoglutarate + trp L c L-Tryptophan <=> indpyr c Indolepyruvate C11H8NO3 + glu L c L-Glutamate in the cytosol. akg c+trp L c⇌glu L c+indpyr c (EC 2.6.1.27), encoded by WP_011680586 or WP_014621227 or WP_014621460 or WP_011226456 or WP_011680761.
- glu L c L-Glutamate + atp c ATP C10H12N5O13P3 => adp c ADP C10H12N5O10P2 + glu5p c L-Glutamate 5-phosphate in the cytosol. atp c+glu L c→adp c+glu5p c (EC 2.7.2.11), encoded by WP_014621941.
- glu L c L-Glutamate + imacp c 3-(Imidazol-4-yl)-2-oxopropyl phosphate => akg c 2-Oxoglutarate + hisp c L-Histidinol phosphate in the cytosol. glu L c+imacp c→akg c+hisp c (EC 2.6.1.9), encoded by WP_011681272.
- hisp c L-Histidinol phosphate + h2o c H2O H2O => pi c Phosphate + histd c L-Histidinol in the cytosol. h2o c+hisp c→histd c+pi c (EC 3.1.3.15), encoded by WP_024704254.
- histd c L-Histidinol + 2 nad c Nicotinamide adenine dinucleotide + h2o c H2O H2O => 3 h c H+ + 2 nadh c Nicotinamide adenine dinucleotide - reduced + his L c L-Histidine in the cytosol. h2o c+histd c+2.0nad c→3.0h c+his L c+2.0nadh c (EC 1.1.1.23), encoded by WP_014621712.
- his L c L-Histidine + trnahis c TRNA(His) + atp c ATP C10H12N5O13P3 => amp c AMP C10H12N5O7P + ppi c Diphosphate + histrna c L-Histidyl-tRNA(His) in the cytosol. atp c+his L c+trnahis c→amp c+histrna c+ppi c (EC 6.1.1.21), encoded by WP_011681741.
- ala his c Ala-His + h2o c H2O H2O <=> his L c L-Histidine + ala L c L-Alanine in the cytosol. h2o c+ala his c⇌ala L c+his L c, encoded by WP_014621953.
- alagly c L-alanylglycine + h2o c H2O H2O <=> gly c Glycine + ala L c L-Alanine in the cytosol. h2o c+alagly c⇌ala L c+gly c, encoded by WP_014621953.
- ala L asp L c Ala L asp L C7H11N2O5 + h2o c H2O H2O <=> ala L c L-Alanine + asp L c L-Aspartate in the cytosol. h2o c+ala L asp L c⇌ala L c+asp L c, encoded by WP_014621953.
- trnaasp c TRNA(Asp) + asp L c L-Aspartate + atp c ATP C10H12N5O13P3 => amp c AMP C10H12N5O7P + asptrna c L-Aspartyl-tRNA(Asp) + ppi c Diphosphate in the cytosol. asp L c+atp c+trnaasp c→amp c+asptrna c+ppi c (EC 6.1.1.12, 6.1.1.23), encoded by WP_014622056.
- trnaasn c TRNA Asn C10H17O10PR2 + asp L c L-Aspartate + atp c ATP C10H12N5O13P3 => amp c AMP C10H12N5O7P + asptrnaasn c L-Aspartyl-tRNA(Asn) + ppi c Diphosphate in the cytosol. asp L c+atp c+trnaasn c→amp c+ppi c+asptrnaasn c, encoded by WP_014622056.
- h2o c H2O H2O + gly asp L c Gly asp L C6H9N2O5 <=> gly c Glycine + asp L c L-Aspartate in the cytosol. h2o c+gly asp L c⇌asp L c+gly c, encoded by WP_014621953.
- imp c IMP C10H11N4O8P + asp L c L-Aspartate + gtp c GTP C10H12N5O14P3 => pi c Phosphate + gdp c GDP C10H12N5O11P2 + 2 h c H+ + dcamp c N6-(1,2-Dicarboxyethyl)-AMP in the cytosol. asp L c+gtp c+imp c→dcamp c+gdp c+2.0h c+pi c (EC 6.3.4.4), encoded by WP_011681720.
- trnaasn c TRNA Asn C10H17O10PR2 + asp L c L-Aspartate + atp c ATP C10H12N5O13P3 => amp c AMP C10H12N5O7P + ppi c Diphosphate + asptrna asn c L-Aspartyl-tRNA(Asn) in the cytosol. asp L c+atp c+trnaasn c→amp c+ppi c+asptrna asn c (EC 6.1.1.12, 6.1.1.23), encoded by WP_014622056.
- Largn c L-Arogenate + oaa c Oxaloacetate <=> pphn c Prephenate + asp L c L-Aspartate in the cytosol. oaa c+Largn c⇌asp L c+pphn c, encoded by WP_011681272.
- gly phe c Gly-Phe + h2o c H2O H2O <=> gly c Glycine + phe L c L-Phenylalanine in the cytosol. h2o c+gly phe c⇌gly c+phe L c, encoded by WP_014621953.
- h2o c H2O H2O + gly gln c Gly-Gln <=> gly c Glycine + gln L c L-Glutamine in the cytosol. h2o c+gly gln c⇌gln L c+gly c, encoded by WP_014621953.
- prpp c 5-Phospho-alpha-D-ribose 1-diphosphate + h2o c H2O H2O + gln L c L-Glutamine => glu L c L-Glutamate + ppi c Diphosphate + pram c 5-Phospho-beta-D-ribosylamine in the cytosol. gln L c+h2o c+prpp c→glu L c+ppi c+pram c (EC 2.4.2.14), encoded by WP_011680591.
- 2 atp c ATP C10H12N5O13P3 + h2o c H2O H2O + hco3 c Bicarbonate + gln L c L-Glutamine => pi c Phosphate + 2 adp c ADP C10H12N5O10P2 + 2 h c H+ + glu L c L-Glutamate + cbp c Carbamoyl phosphate in the cytosol. 2.0atp c+gln L c+h2o c+hco3 c→2.0adp c+cbp c+glu L c+2.0h c+pi c (EC 6.3.5.5), encoded by WP_011680859 and WP_011225627.
- chor c Chorismate + gln L c L-Glutamine => anth c Anthranilate + h c H+ + glu L c L-Glutamate + pyr c Pyruvate in the cytosol. chor c+gln L c→anth c+glu L c+h c+pyr c (EC 4.1.3.27), encoded by (WP_014621886 and WP_014621887) or WP_014621887.
- prlp c 5-[(5-phospho-1-deoxyribulos-1-ylamino)methylideneamino]-1-(5-phosphoribosyl)imidazole-4-carboxamide + gln L c L-Glutamine => aicar c 5-Amino-1-(5-Phospho-D-ribosyl)imidazole-4-carboxamide + h c H+ + glu L c L-Glutamate + eig3p c D-erythro-1-(Imidazol-4-yl)glycerol 3-phosphate in the cytosol. gln L c+prlp c→aicar c+eig3p c+glu L c+h c, encoded by WP_041829057 and WP_011681265 and WP_014621710.
- eig3p c D-erythro-1-(Imidazol-4-yl)glycerol 3-phosphate => imacp c 3-(Imidazol-4-yl)-2-oxopropyl phosphate + h2o c H2O H2O in the cytosol. eig3p c→h2o c+imacp c (EC 4.2.1.19), encoded by WP_014608422.
- atp c ATP C10H12N5O13P3 + h2o c H2O H2O + xmp c Xanthosine 5'-phosphate + gln L c L-Glutamine => amp c AMP C10H12N5O7P + 2 h c H+ + gmp c GMP C10H12N5O8P + glu L c L-Glutamate + ppi c Diphosphate in the cytosol. atp c+gln L c+h2o c+xmp c→amp c+glu L c+gmp c+2.0h c+ppi c (EC 6.3.5.2), encoded by WP_014621519.
- gmp c GMP C10H12N5O8P + atp c ATP C10H12N5O13P3 <=> adp c ADP C10H12N5O10P2 + gdp c GDP C10H12N5O11P2 in the cytosol. atp c+gmp c⇌adp c+gdp c (EC 2.7.4.8), encoded by WP_014608537.
- gmp c GMP C10H12N5O8P + datp c DATP C10H12N5O12P3 <=> gdp c GDP C10H12N5O11P2 + dadp c DADP C10H12N5O9P2 in the cytosol. datp c+gmp c⇌dadp c+gdp c (EC 2.7.4.8), encoded by WP_014608537.
- dadp c DADP C10H12N5O9P2 + atp c ATP C10H12N5O13P3 <=> adp c ADP C10H12N5O10P2 + datp c DATP C10H12N5O12P3 in the cytosol. atp c+dadp c⇌adp c+datp c (EC 2.7.4.6), encoded by WP_002947909.
- datp c DATP C10H12N5O12P3 + uri c Uridine => dadp c DADP C10H12N5O9P2 + ump c UMP C9H11N2O9P in the cytosol. datp c+uri c→dadp c+ump c, encoded by WP_002946476.
- damp c DAMP C10H12N5O6P + atp c ATP C10H12N5O13P3 <=> adp c ADP C10H12N5O10P2 + dadp c DADP C10H12N5O9P2 in the cytosol. atp c+damp c⇌adp c+dadp c (EC 2.7.4.3, 2.7.4.11, 2.7.4.13), encoded by WP_002952136.
- datp c DATP C10H12N5O12P3 + damp c DAMP C10H12N5O6P <=> 2 dadp c DADP C10H12N5O9P2 in the cytosol. damp c+datp c⇌2.0dadp c, encoded by WP_002952136.
- datp c DATP C10H12N5O12P3 + cytd c Cytidine => cmp c CMP C9H12N3O8P + dadp c DADP C10H12N5O9P2 in the cytosol. cytd c+datp c→cmp c+dadp c, encoded by WP_002946476.
- 0.32 datp c DATP C10H12N5O12P3 + 0.18 dctp c DCTP C9H12N3O13P3 + 0.18 dgtp c DGTP C10H12N5O13P3 + 0.32 dttp c DTTP C10H13N2O14P3 + 1.37 atp c ATP C10H12N5O13P3 + 1.37 h2o c H2O H2O => 1.37 pi c Phosphate + 1.37 adp c ADP C10H12N5O10P2 + 1.37 h c H+ + ppi c Diphosphate + 0.01 DNA LLA c DNA composition lactis specific in the cytosol. 1.37atp c+0.32datp c+0.18dctp c+0.18dgtp c+0.32dttp c+1.37h2o c→1.37adp c+1.37h c+1.37pi c+ppi c+0.01DNA LLA c, no gene assigned.
- utp c UTP C9H11N2O15P3 + atp c ATP C10H12N5O13P3 + h2o c H2O H2O + gln L c L-Glutamine => pi c Phosphate + adp c ADP C10H12N5O10P2 + 2 h c H+ + glu L c L-Glutamate + ctp c CTP C9H12N3O14P3 in the cytosol. atp c+gln L c+h2o c+utp c→adp c+ctp c+glu L c+2.0h c+pi c (EC 6.3.4.2), encoded by WP_002949230.
- ctp c CTP C9H12N3O14P3 + mev R c R Mevalonate C6H11O4 => h c H+ + 5pmev c R 5 Phosphomevalonate C6H10O7P + cdp c CDP C9H12N3O11P2 in the cytosol. ctp c+mev R c→cdp c+h c+5pmev c (EC 2.7.1.36), encoded by WP_014608097.
- 5pmev c R 5 Phosphomevalonate C6H10O7P + atp c ATP C10H12N5O13P3 => adp c ADP C10H12N5O10P2 + 5dpmev c R 5 Diphosphomevalonate C6H10O10P2 in the cytosol. atp c+5pmev c→adp c+5dpmev c (EC 2.7.4.2), encoded by WP_011680888.
- 5dpmev c R 5 Diphosphomevalonate C6H10O10P2 + atp c ATP C10H12N5O13P3 => pi c Phosphate + adp c ADP C10H12N5O10P2 + co2 c CO2 CO2 + ipdp c Isopentenyl diphosphate in the cytosol. atp c+5dpmev c→adp c+co2 c+ipdp c+pi c (EC 4.1.1.33), encoded by WP_002947985.
- grdp c Geranyl diphosphate + ipdp c Isopentenyl diphosphate => ppi c Diphosphate + frdp c Farnesyl diphosphate in the cytosol. grdp c+ipdp c→frdp c+ppi c (EC 2.5.1.10), encoded by WP_011681253.
- frdp c Farnesyl diphosphate + 8 ipdp c Isopentenyl diphosphate => 8 ppi c Diphosphate + udcpdp c Undecaprenyl diphosphate in the cytosol. frdp c+8.0ipdp c→8.0ppi c+udcpdp c (EC 2.5.1.31), encoded by WP_002949314.
- udcpdp c Undecaprenyl diphosphate + h2o c H2O H2O => pi c Phosphate + h c H+ + udcpp c Undecaprenyl phosphate in the cytosol. h2o c+udcpdp c→h c+pi c+udcpp c, encoded by WP_014621086.
- udcpp c Undecaprenyl phosphate + uGgla c UDP-N-acetylmuramoyl-L-alanyl-gamma-D-glutamyl-L-lysyl-D-alanyl-D-alanine => ump c UMP C9H11N2O9P + uaGgla c Undecaprenyl-diphospho-N-acetylmuramoyl-L-alanyl-gamma-D-glutamyl-L-lysyl-D-alanyl-D-alanine in the cytosol. udcpp c+uGgla c→ump c+uaGgla c (EC 2.7.8.13), encoded by WP_011227524.
- uacgam c UDP-N-acetyl-D-glucosamine + uaGgla c Undecaprenyl-diphospho-N-acetylmuramoyl-L-alanyl-gamma-D-glutamyl-L-lysyl-D-alanyl-D-alanine => h c H+ + uaaGgla c Undecaprenyl-diphospho-N-acetylmuramoyl-(N-acetylglucosamine)-L-alanyl-gamma-D-glutamyl-L-lysyl-D-alanyl-D-alanine + udp c UDP C9H11N2O12P2 in the cytosol. uacgam c+uaGgla c→h c+udp c+uaaGgla c (EC 2.4.1.227), encoded by WP_002946385.
- uaaGgla c Undecaprenyl-diphospho-N-acetylmuramoyl-(N-acetylglucosamine)-L-alanyl-gamma-D-glutamyl-L-lysyl-D-alanyl-D-alanine => h c H+ + udcpdp c Undecaprenyl diphosphate + peptido TM c Peptidoglycan subunit of Thermotoga maritima in the cytosol. uaaGgla c→h c+udcpdp c+peptido TM c, no gene assigned.
- uacgam c UDP-N-acetyl-D-glucosamine + uaGgla c Undecaprenyl-diphospho-N-acetylmuramoyl-L-alanyl-gamma-D-glutamyl-L-lysyl-D-alanyl-D-alanine <=> uaaGgla c Undecaprenyl-diphospho-N-acetylmuramoyl-(N-acetylglucosamine)-L-alanyl-gamma-D-glutamyl-L-lysyl-D-alanyl-D-alanine + udp c UDP C9H11N2O12P2 in the cytosol. uacgam c+uaGgla c⇌udp c+uaaGgla c, encoded by WP_002946385.
- udp c UDP C9H11N2O12P2 + trdrd c Reduced thioredoxin => dudp c DUDP C9H11N2O11P2 + trdox c Oxidized thioredoxin + h2o c H2O H2O in the cytosol. trdrd c+udp c→dudp c+h2o c+trdox c (EC 1.17.4.1), encoded by WP_014621730 and WP_002946459.
- udcpp c Undecaprenyl phosphate + uAgla c UDP-N-acetylmuramoyl-L-alanyl-D-glutamyl-L-lysyl-D-alanyl-D-alanine => ump c UMP C9H11N2O9P + uaAgla c Undecaprenyl-diphospho-N-acetylmuramoyl-L-alanyl-D-glutamyl-L-lysyl-D-alanyl-D-alanine in the cytosol. udcpp c+uAgla c→ump c+uaAgla c (EC 2.7.8.13), encoded by WP_011227524.
- uacgam c UDP-N-acetyl-D-glucosamine + uaAgla c Undecaprenyl-diphospho-N-acetylmuramoyl-L-alanyl-D-glutamyl-L-lysyl-D-alanyl-D-alanine => h c H+ + uaaAgla c Undecaprenyl-diphospho-N-acetylmuramoyl-(N-acetylglucosamine)-L-alanyl-D-glutamyl-L-lysyl-D-alanyl-D-alanine + udp c UDP C9H11N2O12P2 in the cytosol. uacgam c+uaAgla c→h c+udp c+uaaAgla c (EC 2.4.1.227), encoded by WP_002946385.
- uaaAgla c Undecaprenyl-diphospho-N-acetylmuramoyl-(N-acetylglucosamine)-L-alanyl-D-glutamyl-L-lysyl-D-alanyl-D-alanine => udcpdp c Undecaprenyl diphosphate + PG c Peptidoglycan in the cytosol. uaaAgla c→udcpdp c+PG c, encoded by WP_014621930 and WP_014607923 and WP_014621124.
- udcpp c Undecaprenyl phosphate + uacgam c UDP-N-acetyl-D-glucosamine => unaga c Undecaprenyl diphospho N-acetyl-glucosamine + ump c UMP C9H11N2O9P in the cytosol. uacgam c+udcpp c→ump c+unaga c, encoded by WP_014621088.
- ipdp c Isopentenyl diphosphate <=> dmpp c Dimethylallyl diphosphate in the cytosol. ipdp c⇌dmpp c (EC 5.3.3.2), encoded by WP_011680889.
- dmpp c Dimethylallyl diphosphate + ipdp c Isopentenyl diphosphate => grdp c Geranyl diphosphate + ppi c Diphosphate in the cytosol. dmpp c+ipdp c→grdp c+ppi c (EC 2.5.1.1), encoded by WP_011681253.
- cdp c CDP C9H12N3O11P2 + atp c ATP C10H12N5O13P3 <=> adp c ADP C10H12N5O10P2 + ctp c CTP C9H12N3O14P3 in the cytosol. atp c+cdp c⇌adp c+ctp c (EC 2.7.4.6), encoded by WP_002947909 or WP_014621699.
- ctp c CTP C9H12N3O14P3 + trdrd c Reduced thioredoxin => dctp c DCTP C9H12N3O13P3 + trdox c Oxidized thioredoxin + h2o c H2O H2O in the cytosol. ctp c+trdrd c→dctp c+h2o c+trdox c (EC 1.17.4.2), encoded by WP_014622053 and WP_011681737.
- dctp c DCTP C9H12N3O13P3 + uri c Uridine => dcdp c DCDP C9H12N3O10P2 + ump c UMP C9H11N2O9P in the cytosol. dctp c+uri c→dcdp c+ump c, encoded by WP_002946476.
- 4ppan c D-4'-Phosphopantothenate + ctp c CTP C9H12N3O14P3 + cys L c L-Cysteine => pi c Phosphate + h c H+ + cdp c CDP C9H12N3O11P2 + 4ppcys c N-((R)-4-Phosphopantothenoyl)-L-cysteine in the cytosol. 4ppan c+ctp c+cys L c→4ppcys c+cdp c+h c+pi c (EC 6.3.2.5), encoded by WP_014608202 or WP_014621303.
- h2o c H2O H2O + gly tyr c Gly-Tyr <=> tyr L c L-Tyrosine + gly c Glycine in the cytosol. h2o c+gly tyr c⇌gly c+tyr L c, encoded by WP_014621953.
- gly c Glycine + trnagly c TRNA(Gly) + atp c ATP C10H12N5O13P3 => amp c AMP C10H12N5O7P + ppi c Diphosphate + glytrna c Glycyl-tRNA(Gly) in the cytosol. atp c+gly c+trnagly c→amp c+glytrna c+ppi c (EC 6.1.1.14), encoded by WP_011680845 and WP_002949990.
- gly leu c Gly-Leu + h2o c H2O H2O <=> gly c Glycine + leu L c L-Leucine in the cytosol. h2o c+gly leu c⇌gly c+leu L c, encoded by WP_014621953.
- leu L c L-Leucine + trnaleu c TRNA(Leu) + atp c ATP C10H12N5O13P3 => amp c AMP C10H12N5O7P + leutrna c L-Leucyl-tRNA(Leu) + ppi c Diphosphate in the cytosol. atp c+leu L c+trnaleu c→amp c+leutrna c+ppi c (EC 6.1.1.4), encoded by WP_014621119.
- trnatyr c TRNA(Tyr) + tyr L c L-Tyrosine + atp c ATP C10H12N5O13P3 => amp c AMP C10H12N5O7P + tyrtrna c L-Tyrosyl-tRNA(Tyr) + ppi c Diphosphate in the cytosol. atp c+trnatyr c+tyr L c→amp c+ppi c+tyrtrna c (EC 6.1.1.1), encoded by WP_014608749.
- trnaphe c TRNA(Phe) + phe L c L-Phenylalanine + atp c ATP C10H12N5O13P3 => amp c AMP C10H12N5O7P + phetrna c L-Phenylalanyl-tRNA(Phe) + ppi c Diphosphate in the cytosol. atp c+phe L c+trnaphe c→amp c+phetrna c+ppi c (EC 6.1.1.20), encoded by WP_011681314 and WP_041829150.
- moadamp c MoaD Protein with bound AMP + nadh c Nicotinamide adenine dinucleotide - reduced + sufsesh c SufSE with bound sulfur => amp c AMP C10H12N5O7P + sufse c SufSE sulfur acceptor complex + nad c Nicotinamide adenine dinucleotide + moadcosh c MoaD Protein with thiocarboxylate in the cytosol. moadamp c+nadh c+sufsesh c→amp c+moadcosh c+nad c+sufse c, encoded by WP_002945131 or WP_014608509 or WP_014621312 or WP_011681559 or WP_002953094 or WP_014621494 or WP_002950207 or WP_011681207.
- nad c Nicotinamide adenine dinucleotide + dhor S c (S)-Dihydroorotate => h c H+ + nadh c Nicotinamide adenine dinucleotide - reduced + orot c Orotate C5H3N2O4 in the cytosol. dhor S c+nad c⇌h c+nadh c+orot c, encoded by WP_014608411 and WP_014621544 and WP_002952956. Closed in the default model.
- nad c Nicotinamide adenine dinucleotide + sbt D c D-Sorbitol => fru c D-Fructose + h c H+ + nadh c Nicotinamide adenine dinucleotide - reduced in the cytosol. nad c+sbt D c→fru c+h c+nadh c (EC 1.1.1.14, 1.1.1.15), encoded by WP_011681096.
- fru c D-Fructose + atp c ATP C10H12N5O13P3 => adp c ADP C10H12N5O10P2 + h c H+ + f6p c D-Fructose 6-phosphate in the cytosol. atp c+fru c→adp c+f6p c+h c (EC 2.7.1.1, 2.7.1.4), encoded by WP_014621951.
- dhlam_c_Dihydrolipoamide C8H17NOS2 + nad c Nicotinamide adenine dinucleotide => h c H+ + nadh c Nicotinamide adenine dinucleotide - reduced + lpam_c_Lipoamide C8H15NOS2 in the cytosol. nad c+dhlam c→h c+nadh c+lpam c (EC 1.8.1.4), encoded by WP_011227227 or WP_014621191 or WP_014608095.
- nad c Nicotinamide adenine dinucleotide + lald L c L-Lactaldehyde + h2o c H2O H2O => 2 h c H+ + nadh c Nicotinamide adenine dinucleotide - reduced + lac L c L-Lactate in the cytosol. h2o c+lald L c+nad c→2.0h c+lac L c+nadh c (EC 1.2.1.22), encoded by WP_002951091.
- lac L c L-Lactate <=> lac D c D-Lactate in the cytosol. lac L c⇌lac D c (EC 5.1.2.1), encoded by WP_014621369 or WP_014621732.
- 3c2hmp c 3-Carboxy-2-hydroxy-4-methylpentanoate + nad c Nicotinamide adenine dinucleotide => h c H+ + nadh c Nicotinamide adenine dinucleotide - reduced + 2ip3os c (2S)-2-isopropyl-3-oxosuccinate in the cytosol. 3c2hmp c+nad c→h c+nadh c+2ip3os c, encoded by WP_014621727 or WP_011681247.
- nad c Nicotinamide adenine dinucleotide + betald c Betaine aldehyde + h2o c H2O H2O => 2 h c H+ + nadh c Nicotinamide adenine dinucleotide - reduced + glyb c Glycine betaine in the cytosol. betald c+h2o c+nad c→glyb c+2.0h c+nadh c (EC 1.2.1.8), encoded by WP_002951091.
- nad c Nicotinamide adenine dinucleotide + 4abutn c 4-Aminobutanal + h2o c H2O H2O => 4abut c 4-Aminobutanoate + 2 h c H+ + nadh c Nicotinamide adenine dinucleotide - reduced in the cytosol. 4abutn c+h2o c+nad c→4abut c+2.0h c+nadh c (EC 1.2.1.3, 1.2.1.19), encoded by WP_002951091.
- nad c Nicotinamide adenine dinucleotide + 1pyr5c c 1-Pyrroline-5-carboxylate + 2 h2o c H2O H2O => h c H+ + nadh c Nicotinamide adenine dinucleotide - reduced + glu L c L-Glutamate in the cytosol. 1pyr5c c+2.0h2o c+nad c→glu L c+h c+nadh c (EC 1.2.1.88, 1.5.1.12), encoded by WP_002951091.
- trp L c L-Tryptophan + atp c ATP C10H12N5O13P3 + trnatrp c TRNA(Trp) => amp c AMP C10H12N5O7P + ppi c Diphosphate + trptrna c L-Tryptophanyl-tRNA(Trp) in the cytosol. atp c+trnatrp c+trp L c→amp c+ppi c+trptrna c (EC 6.1.1.2), encoded by WP_014622070.
- thr L c L-Threonine => acald c Acetaldehyde + gly c Glycine in the cytosol. thr L c→acald c+gly c (EC 4.1.2.5, 4.1.2.48), encoded by WP_014621428 or WP_014621426.
- thr L c L-Threonine + atp c ATP C10H12N5O13P3 => adp c ADP C10H12N5O10P2 + h c H+ + thrp c L-Threonine O-3-phosphate in the cytosol. atp c+thr L c→adp c+h c+thrp c (EC 2.7.1.177), encoded by WP_014621795.
- thr L c L-Threonine => 2obut c 2-Oxobutanoate + nh4 c Ammonium in the cytosol. thr L c→2obut c+nh4 c (EC 4.3.1.19), encoded by WP_014622011 or WP_002949243 or WP_002950643 or WP_011226635.
- thr L c L-Threonine + atp c ATP C10H12N5O13P3 + trnathr c TRNA(Thr) => amp c AMP C10H12N5O7P + ppi c Diphosphate + thrtrna c L-Threonyl-tRNA(Thr) in the cytosol. atp c+thr L c+trnathr c→amp c+ppi c+thrtrna c (EC 6.1.1.3), encoded by WP_002950123.
- udpg c UDPglucose + gal1p c Alpha-D-Galactose 1-phosphate <=> g1p c D-Glucose 1-phosphate + udpgal c UDPgalactose in the cytosol. gal1p c+udpg c⇌g1p c+udpgal c (EC 2.7.7.12), no gene assigned.
- udpgal c UDPgalactose => udpgalfur c UDP-D-galacto-1,4-furanose in the cytosol. udpgal c→udpgalfur c (EC 5.4.99.9), encoded by WP_014621628.
- 9.8 udpgal c UDPgalactose + 0.01 LTAala LLA c Lipoteichoic acid n16 with 038 ala substitutions => 9.8 h c H+ + 0.01 LTAAlaGal LLA c Lipoteichoic acid n16 with 0 38 ala and 062 gal + 9.8 udp c UDP C9H11N2O12P2 in the cytosol. 9.8udpgal c+0.01LTAala LLA c→9.8h c+9.8udp c+0.01LTAAlaGal LLA c, no gene assigned.
- udpg c UDPglucose <=> udpgal c UDPgalactose in the cytosol. udpg c⇌udpgal c (EC 5.1.3.2), encoded by WP_011681394 or WP_014621668 or WP_002947383.
- met L c L-Methionine + h2o c H2O H2O => 2obut c 2-Oxobutanoate + nh4 c Ammonium + ch4s c Methanethiol CH4S in the cytosol. h2o c+met L c→2obut c+nh4 c+ch4s c (EC 4.4.1.11), encoded by WP_011681066 or WP_002946733 or WP_014621566.
- met L c L-Methionine + atp c ATP C10H12N5O13P3 + trnamet c TRNA(Met) => amp c AMP C10H12N5O7P + ppi c Diphosphate + mettrna c L-Methionyl-tRNA (Met) in the cytosol. atp c+met L c+trnamet c→amp c+mettrna c+ppi c (EC 6.1.1.10), encoded by WP_011226921 or WP_014608534.
- mettrna c L-Methionyl-tRNA (Met) + 10fthf c 10-Formyltetrahydrofolate => h c H+ + thf c 5,6,7,8-Tetrahydrofolate + fmettrna c N-Formylmethionyl-tRNA in the cytosol. 10fthf c+mettrna c→fmettrna c+h c+thf c (EC 2.1.2.9), encoded by WP_014608534.
- for c Formate + thf c 5,6,7,8-Tetrahydrofolate + atp c ATP C10H12N5O13P3 => pi c Phosphate + adp c ADP C10H12N5O10P2 + 10fthf c 10-Formyltetrahydrofolate in the cytosol. atp c+for c+thf c→10fthf c+adp c+pi c (EC 6.3.4.3), encoded by WP_014621438.
- 7am7dgtrna c 7-aminomethyl-7-deazaguanosine34 in tRNA + amet c S-Adenosyl-L-methionine => h c H+ + ad c Acetamide + met L c L-Methionine + epquetrna c Epoxyqueuosine34 in tRNA in the cytosol. amet c+7am7dgtrna c→h c+met L c+ad c+epquetrna c, encoded by WP_011680873.
- ad c Acetamide + h2o c H2O H2O => ac c Acetate + nh4 c Ammonium in the cytosol. h2o c+ad c→ac c+nh4 c (EC 3.5.1.4), encoded by WP_011680824.
- trnacys c TRNA(Cys) + atp c ATP C10H12N5O13P3 + cys L c L-Cysteine => amp c AMP C10H12N5O7P + cystrna c L-Cysteinyl-tRNA(Cys) + ppi c Diphosphate in the cytosol. atp c+cys L c+trnacys c→amp c+cystrna c+ppi c (EC 6.1.1.15, 6.1.1.16), encoded by WP_014621037.
- cys L c L-Cysteine + h2o c H2O H2O => pyr c Pyruvate + h2s c Hydrogen sulfide + nh4 c Ammonium in the cytosol. cys L c+h2o c→h2s c+nh4 c+pyr c (EC 4.4.1.8, 4.4.1.1, 4.4.1.28), encoded by WP_011681066 or WP_002946733 or WP_014621566.
- acser c O-Acetyl-L-serine + h2s c Hydrogen sulfide => ac c Acetate + h c H+ + cys L c L-Cysteine in the cytosol. acser c+h2s c→ac c+cys L c+h c (EC 2.5.1.65, 2.5.1.47), encoded by WP_011681066 or WP_014621180 or WP_011225850 or WP_002946733 or WP_014621566.
- ncam c Nicotinamide + h2o c H2O H2O => nac c Nicotinate + nh4 c Ammonium in the cytosol. h2o c+ncam c→nac c+nh4 c (EC 3.5.1.19), encoded by WP_002946999.
- thdp c 2,3,4,5-Tetrahydrodipicolinate + succoa c Succinyl-CoA + h2o c H2O H2O => sl2a6o c N-Succinyl-2-L-amino-6-oxoheptanedioate + coa c Coenzyme A in the cytosol. h2o c+succoa c+thdp c→coa c+sl2a6o c (EC 2.3.1.117), encoded by WP_002951996.
- hom L c L-Homoserine + succoa c Succinyl-CoA => suchms c O-Succinyl-L-homoserine + coa c Coenzyme A in the cytosol. hom L c+succoa c→coa c+suchms c (EC 2.3.1.46), encoded by WP_011681256.
- 6hmhptpp c 6-hydroxymethyl-dihydropterin pyrophosphate + 4abz c 4-Aminobenzoate => dhpt c Dihydropteroate + ppi c Diphosphate in the cytosol. 4abz c+6hmhptpp c→dhpt c+ppi c (EC 2.5.1.15), encoded by WP_002953386.
- chor c Chorismate => pphn c Prephenate in the cytosol. chor c→pphn c (EC 5.4.99.5), encoded by WP_011226101.
- uri c Uridine + gtp c GTP C10H12N5O14P3 => gdp c GDP C10H12N5O11P2 + h c H+ + ump c UMP C9H11N2O9P in the cytosol. gtp c+uri c→gdp c+h c+ump c (EC 2.7.1.48), encoded by WP_002946476.
- dgtp c DGTP C10H12N5O13P3 + uri c Uridine => dgdp c DGDP C10H12N5O10P2 + ump c UMP C9H11N2O9P in the cytosol. dgtp c+uri c→dgdp c+ump c, encoded by WP_002946476.
- dgmp c DGMP C10H12N5O7P + atp c ATP C10H12N5O13P3 <=> adp c ADP C10H12N5O10P2 + dgdp c DGDP C10H12N5O10P2 in the cytosol. atp c+dgmp c⇌adp c+dgdp c (EC 2.7.4.8, 2.7.4.12, 2.7.4.13), encoded by WP_014608537.
- dgdp c DGDP C10H12N5O10P2 + atp c ATP C10H12N5O13P3 <=> adp c ADP C10H12N5O10P2 + dgtp c DGTP C10H12N5O13P3 in the cytosol. atp c+dgdp c⇌adp c+dgtp c (EC 2.7.4.6), encoded by WP_002947909.
- utp c UTP C9H11N2O15P3 + uri c Uridine => udp c UDP C9H11N2O12P2 + ump c UMP C9H11N2O9P in the cytosol. uri c+utp c→udp c+ump c, encoded by WP_002946476.
- uri c Uridine + itp c ITP C10H11N4O14P3 => h c H+ + idp c IDP C10H11N4O11P2 + ump c UMP C9H11N2O9P in the cytosol. itp c+uri c→h c+idp c+ump c (EC 2.7.1.48), encoded by WP_002946476.
- idp c IDP C10H11N4O11P2 + atp c ATP C10H12N5O13P3 <=> adp c ADP C10H12N5O10P2 + itp c ITP C10H11N4O14P3 in the cytosol. atp c+idp c⇌adp c+itp c (EC 2.7.4.6), encoded by WP_002947909.
- amp c AMP C10H12N5O7P + itp c ITP C10H11N4O14P3 <=> adp c ADP C10H12N5O10P2 + idp c IDP C10H11N4O11P2 in the cytosol. amp c+itp c⇌adp c+idp c, encoded by WP_002952136.
- uri c Uridine + atp c ATP C10H12N5O13P3 => adp c ADP C10H12N5O10P2 + h c H+ + ump c UMP C9H11N2O9P in the cytosol. atp c+uri c→adp c+h c+ump c (EC 2.7.1.48, 2.7.1.213), encoded by WP_002946476.
- dutp c DUTP C9H11N2O14P3 + h2o c H2O H2O => h c H+ + dump c DUMP C9H11N2O8P + ppi c Diphosphate in the cytosol. dutp c+h2o c→dump c+h c+ppi c (EC 3.6.1.9, 3.6.1.23), encoded by WP_002947069.
- utp c UTP C9H11N2O15P3 + cytd c Cytidine => cmp c CMP C9H12N3O8P + udp c UDP C9H11N2O12P2 in the cytosol. cytd c+utp c→cmp c+udp c, encoded by WP_002946476.
- utp c UTP C9H11N2O15P3 + mev R c R Mevalonate C6H11O4 => h c H+ + 5pmev c R 5 Phosphomevalonate C6H10O7P + udp c UDP C9H11N2O12P2 in the cytosol. utp c+mev R c→h c+udp c+5pmev c (EC 2.7.1.36), encoded by WP_014608097.
- h2o c H2O H2O + dad 5 c 5'-Deoxyadenosine => 5drib c 5'-deoxyribose + ade c Adenine in the cytosol. dad 5 c+h2o c→5drib c+ade c, encoded by WP_014621328.
- ura c Uracil + prpp c 5-Phospho-alpha-D-ribose 1-diphosphate => ppi c Diphosphate + ump c UMP C9H11N2O9P in the cytosol. prpp c+ura c→ppi c+ump c (EC 2.4.2.9), encoded by WP_002946740 or WP_002944491.
- 20 uacgam c UDP-N-acetyl-D-glucosamine + WTA40r c (Rbo-P)40-[2-(alphaGlcNac)-Rbo-P]-Gro-P-Gro-P-ManNAc-GlcNAc-PP-undecaprenol => h c H+ + WTA40r glcnac c [2-(betaGlcNac)-Rbo-P]n-[2-(alphaGlcNac)-Rbo-P]-Gro-P-Gro-P-ManNAc-GlcNAc-PP-undecaprenol + 20 udp c UDP C9H11N2O12P2 in the cytosol. 20.0uacgam c+WTA40r c→h c+20.0udp c+WTA40r glcnac c, encoded by WP_014621194.
- uacgam c UDP-N-acetyl-D-glucosamine + pep c Phosphoenolpyruvate => pi c Phosphate + uaccg c UDP-N-acetyl-3-O-(1-carboxyvinyl)-D-glucosamine in the cytosol. pep c+uacgam c→pi c+uaccg c (EC 2.5.1.7), encoded by WP_014608612 or WP_014621667.
- uacgam c UDP-N-acetyl-D-glucosamine <=> udpacgal c UDP-N-acetyl-D-galactosamine in the cytosol. uacgam c⇌udpacgal c (EC 5.1.3.2, 5.1.3.7), encoded by WP_011681394 or WP_014621668 or WP_002947383.
- uacgam c UDP-N-acetyl-D-glucosamine + mal L c L-Malate => h c H+ + udp c UDP C9H11N2O12P2 + acgamm c N-acetylglucosaminylmalate in the cytosol. mal L c+uacgam c→h c+udp c+acgamm c, encoded by WP_011225663.
- fdp c D-Fructose 1,6-bisphosphate <=> g3p c Glyceraldehyde 3-phosphate + dhap c Dihydroxyacetone phosphate in the cytosol. fdp c⇌dhap c+g3p c (EC 4.1.2.13), encoded by WP_014608782.
- s17bp c Sedoheptulose 1,7-bisphosphate <=> dhap c Dihydroxyacetone phosphate + e4p c D-Erythrose 4-phosphate in the cytosol. s17bp c⇌dhap c+e4p c (EC 4.1.2.13), encoded by WP_014608782.
- pep c Phosphoenolpyruvate + h2o c H2O H2O + e4p c D-Erythrose 4-phosphate => pi c Phosphate + 2dda7p c 2-Dehydro-3-deoxy-D-arabino-heptonate 7-phosphate in the cytosol. e4p c+h2o c+pep c→2dda7p c+pi c (EC 2.5.1.54), encoded by WP_002951880 or WP_011681613.
- 2dda7p c 2-Dehydro-3-deoxy-D-arabino-heptonate 7-phosphate => pi c Phosphate + 3dhq c 3-Dehydroquinate in the cytosol. 2dda7p c→3dhq c+pi c (EC 4.2.3.4), encoded by WP_014621367.
- 3dhq c 3-Dehydroquinate => 3dhsk c 3-Dehydroshikimate + h2o c H2O H2O in the cytosol. 3dhq c→3dhsk c+h2o c (EC 4.2.1.10), encoded by WP_002947238.
- ru5p L c L-Ribulose 5-phosphate <=> xu5p D c D-Xylulose 5-phosphate in the cytosol. ru5p L c⇌xu5p D c (EC 5.1.3.4), encoded by WP_002946609.
- prpp c 5-Phospho-alpha-D-ribose 1-diphosphate + xan c Xanthine => ppi c Diphosphate + xmp c Xanthosine 5'-phosphate in the cytosol. prpp c+xan c→ppi c+xmp c (EC 2.4.2.8, 2.4.2.22), encoded by WP_002948598.
- h2o c H2O H2O + xmp c Xanthosine 5'-phosphate => pi c Phosphate + xtsn c Xanthosine in the cytosol. h2o c+xmp c→pi c+xtsn c (EC 3.1.3.5), encoded by WP_082321149.
- lys L c L-Lysine + atp c ATP C10H12N5O13P3 + uamag c UDP-N-acetylmuramoyl-L-alanyl-D-glutamate => pi c Phosphate + adp c ADP C10H12N5O10P2 + h c H+ + uamagl c UDP-N-acetyl-alpha-D-muramoyl-L-alanyl-gamma-D-glutamyl-L-lysine in the cytosol. atp c+lys L c+uamag c→adp c+h c+pi c+uamagl c, encoded by WP_014621170.
- uamagl c UDP-N-acetyl-alpha-D-muramoyl-L-alanyl-gamma-D-glutamyl-L-lysine + alaala c D-Alanyl-D-alanine + atp c ATP C10H12N5O13P3 => pi c Phosphate + adp c ADP C10H12N5O10P2 + h c H+ + uamaglaa c UDP-N-acetyl-alpha-D-muramoyl-L-alanyl-gamma-D-glutamyl-L-lysyl-D-alanyl-D-alanine in the cytosol. alaala c+atp c+uamagl c→adp c+h c+pi c+uamaglaa c, encoded by WP_023909743 or WP_014608619.